Alanine, aspartate and glutamate metabolism in Borrelia duttonii Ly
Subsystem of 412419.20 (emmamglass/PATHGENN), a genome-scale metabolic model of Borrelia duttonii Ly. It holds 5 reactions and 3 genes.
The model file names no subsystems; reactions are grouped by the subsystem or pathway that their identifiers have in BiGG, VMH, KEGG or MetaCyc, so a group may be only a fragment of its pathway.
Identifiers like hht:F506_08165 are KEGG genes, often of other species, which seem to stand in for this genome's matching genes.

1. ASNN, EC 3.5.1.1, 3.5.1.38
   L-Asparagine + H2O => L-Aspartate + NH3  (cytosol)
   Genes: hht:F506_08165

2. GLUN, EC 3.5.1.2, 3.5.1.38, 6.3.5.4
   H2O + L-Glutamine => NH3 + L-Glutamate  (cytosol)
   Genes: hht:F506_08165 or haxi:HAALTHF_04080n

3. (S)-1-Pyrroline-5-Carboxylate:Nad+ Oxidoreductase, EC 1.5.1.12
   1-Pyrroline-5-carboxylate + 2 H2O + NAD <=> NADH + L-Glutamate + H+  (cytosol)

4. 2-Oxosuccinamate amidohydrolase, EC 3.5.1.-, 3.5.1.3
   2-Oxosuccinamate + H2O <=> Oxaloacetate + NH3  (cytosol)
   Genes: hgn:E6W36_08880

5. 2-Oxoglutaramate amidohydrolase, EC 3.5.1.-, 3.5.1.111, 3.5.1.3
   2-Oxoglutaramate + H2O <=> 2-Oxoglutarate + NH3  (cytosol)
   Genes: hgn:E6W36_08880